Organism: Homo sapiens
Category: Metabolic

Reactions and transport
1. NADH + Dihydroxyacetone phosphate + Hydrogen Ion => NAD + Glycerol 3-phosphate; catalysed by Glycerol-3-phosphate dehydrogenase [NAD(+)], cytoplasmic (GPD1)
2. Tetracosanoyl-CoA + Glycerol 3-phosphate => Coenzyme A + LPA(24:0/0:0); catalysed by Glycerol-3-phosphate acyltransferase 1, mitochondrial (GPAM)
3. LPA(24:0/0:0) + Eicosadienoyl-CoA => Coenzyme A + PA(24:0/20:2(11Z,14Z)); catalysed by 1-acyl-sn-glycerol-3-phosphate acyltransferase alpha (AGPAT1)
4. Water + PA(24:0/20:2(11Z,14Z)) => Phosphate + DG(24:0/20:2(11Z,14Z)/0:0); catalysed by Phosphatidate phosphatase LPIN1 (LPIN1)
5. Osbondoyl-CoA + DG(24:0/20:2(11Z,14Z)/0:0) => Coenzyme A + TG(24:0/20:2(11Z,14Z)/22:5(4Z,7Z,10Z,13Z,16Z)); catalysed by Diacylglycerol O-acyltransferase 1 (DGAT1)

Linked pathways
Glycolysis via Dihydroxyacetone phosphate

Proteins
Glycerol-3-phosphate acyltransferase 1, mitochondrial (GPAM, Q9HCL2); Glycerol-3-phosphate dehydrogenase [NAD(+)], cytoplasmic (GPD1, P21695); 1-acyl-sn-glycerol-3-phosphate acyltransferase alpha (AGPAT1, Q99943); Diacylglycerol O-acyltransferase 1 (DGAT1, O75907); Phosphatidate phosphatase LPIN1 (LPIN1, Q14693)

Metabolites
Coenzyme A; DG(24:0/20:2(11Z,14Z)/0:0); Dihydroxyacetone phosphate; Eicosadienoyl-CoA; Glycerol 3-phosphate; Hydrogen Ion; LPA(24:0/0:0); NAD; NADH; Osbondoyl-CoA; PA(24:0/20:2(11Z,14Z)); Phosphate; TG(24:0/20:2(11Z,14Z)/22:5(4Z,7Z,10Z,13Z,16Z)); Tetracosanoyl-CoA; Water

Summary
A triglyceride (TG, triacylglycerol, TAG, or triacylglyceride) is an ester derived from glycerol and three fatty acids. Triglycerides are the main constituents of body fat in humans and other animals, as well as vegetable fat. They are also present in the blood to enable the bidirectional transference of adipose fat and blood glucose from the liver, and are a major component of human skin oils. (Wikipedia) De novo biosynthesis of triglycerides is also known as the phosphatidic acid pathway, and it is mainly associated with the liver and adipose tissue. All membrane-localized enzymes are coloured dark green in the image. First, dihydroxyacetone phosphate (or glycerone phosphate) from glycolysis is used by the cytosolic enzyme glycerol-3-phosphate dehydrogenase [NAD(+)] to synthesize sn-glycerol 3-phosphate. Second, the mitochondrial outer membrane enzyme glycerol-3-phosphate acyltransferase esterifies an acyl-group to the sn-1 position of sn-glycerol 3-phosphate to form 1-acyl-sn-glycerol 3-phosphate (lysophosphatidic acid or LPA). The next three steps are localized to the endoplasmic reticulum membrane. The enzyme 1-acyl-sn-glycerol-3-phosphate acyltransferase converts LPA into phosphatidic acid (1,2-diacyl-sn-glycerol 3-phosphate) by esterifying an acyl-group to the sn-2 position of the glycerol backbone. Next, magnesium-dependent phosphatidate phosphatase catalyzes the conversion of phosphatidic acid into diacylglycerol. Last, the enzyme diacylglycerol O-acyltransferase synthesizes triacylglycerol from diacylglycerol and a fatty acyl-CoA.

References
PMID 18238778, PMID 21873652, PMID 16214399, PMID 8944226, PMID 24549054, PMID 7772607, PMID 14702039, PMID 17974005

Pathway: De Novo Triacylglycerol Biosynthesis TG(24:0/20:2(11Z,14Z)/22:5(4Z,7Z,10Z,13Z,16Z)) (SMP0037013, PW037915)